One subsystem of M_acetivorans_iMB745 (ankueken/concordant_complexes), a genome-scale metabolic model of Methanosarcina acetivorans C2A: 3 reactions and 4 genes.
The model file names no subsystems; reactions are grouped by the subsystem or pathway that their identifiers have in BiGG, VMH, KEGG or MetaCyc, so a group may be only a fragment of its pathway.

1. D Fructose 1 phosphate D glyceraldehyde 3 phosphate lyase, EC 4.1.2.13
   D-Fructose 1-phosphate ⇌ Dihydroxyacetone phosphate + D-Glyceraldehyde  (cytoplasm)
   Genes: MA_RS02300 [MA0439] or MA_RS23960 [MA4591]

2. Mannose 1 phosphate guanylyltransferase, EC 2.7.7.13
   GTP + H+ + D-Mannose 1-phosphate → GDP-D-mannose + Diphosphate  (cytoplasm)
   Genes: MA_RS16430 [MA3140]

3. MAN1PT2r
   GDP + H+ + D-Mannose 1-phosphate → GDP-D-mannose + Phosphate  (cytoplasm)
   Genes: MA_RS19690 [MA3781]

Subsystem: Fructose and mannose metabolism